Lysine Biosynthesis DAP Pathway in an organism or community that the file does not name
Subsystem of MEint3163Balanced (celawson87/reverseEcology), a genome-scale metabolic model of an organism or community that the file does not name. It holds 3 reactions and 3 genes.

reaction | equation | compartment | EC | gene rule | PMID
N6-Acetyl-LL-2,6-diaminoheptanedioate amidohydrolase | H2O + N-acetyl-LL-2,6-diaminopimelate <-> Acetate + LL-2,6-Diaminopimelate | cytoplasm | 3.5.1.47 | kb|g.236116.CDS.1477 | -
Succinyl-CoA:2,3,4,5-tetrahydropyridine-2,6-dicarboxylate | H2O + Succinyl-CoA + tetrahydrodipicolinate -> CoA + N-Succinyl-L-2-amino-6-oxopimelate | cytoplasm | 2.3.1.117 | kb|g.236116.CDS.91 | -
N-Succinyl-L-2,6-diaminoheptanedioate:2-ocoglytarate | 2-Oxoglutarate + N-Succinyl-L-2,6-diaminopimelate <-> L-Glutamate + N-Succinyl-L-2-amino-6-oxopimelate | cytoplasm | 2.6.1.17 | kb|g.236116.CDS.930 | -

Genes: kb|g.236116.CDS.1477, kb|g.236116.CDS.91, kb|g.236116.CDS.930